Lipids in Fusobacterium periodonticum 2 1 31
Subsystem of EMBL GEMs Fusobacterium periodonticum 2 1 31, a genome-scale metabolic model of Fusobacterium periodonticum 2 1 31. It holds 5 reactions and 4 genes.
The model file names no subsystems; reactions are grouped by the subsystem or pathway that their identifiers have in BiGG, VMH, KEGG or MetaCyc, so a group may be only a fragment of its pathway.

reaction | equation | compartment | EC | gene rule | PMID
ACACT5r_1: Acetyl CoA C acyltransferase  decanoyl CoA | Acetyl-CoA + Decanoyl CoA <=> 3-Oxododecanoyl-CoA + CoA | cytosol | 2.3.1.16 | - | -
ACACT6r_1: Acetyl CoA C acyltransferase  dodecanoyl CoA | Acetyl-CoA + Dodecanoyl CoA n C120CoA <=> 3-Oxotetradecanoyl-CoA + CoA | cytosol | - | - | -
ACOAD4_1: Acyl CoA dehydrogenase  decanoyl CoA | NAD+ + Decanoyl CoA <=> Trans-Dec-2-enoyl-CoA + H+ + NADH | cytosol | 1.1.1, 1.3.99.3 | WP_005968052.1 or WP_008794683.1 | -
ACOAD5_1: Acyl CoA dehydrogenase  dodecanoyl CoA | NAD+ + Dodecanoyl CoA n C120CoA <=> H+ + NADH + Trans Dodec 2 enoyl CoA | cytosol | - | WP_005968052.1 or WP_008794683.1 | -
KAS2: B-ketoacyl synthetase (n-C14:0) | Acetyl-CoA + 17 H+ + 6 Malonyl-CoA + 12 NADPH => 6 CO2 + 7 CoA + 5 H2O + 12 NADP+ + Tetradecanoate (n-C14:0) | cytosol | 2.3.1.41 | WP_005966442.1 and WP_008793771.1 | -

Genes: WP_005968052.1, WP_008794683.1, WP_005966442.1, WP_008793771.1